One subsystem of KBase model GCF_000023105.1, a genome-scale metabolic model of Beutenbergia cavernae DSM 12333: 4 reactions and 2 genes.
The model file names no subsystems; reactions are grouped by the subsystem or pathway that their identifiers have in BiGG, VMH, KEGG or MetaCyc, so a group may be only a fragment of its pathway.

1. 1-Deoxy-D-xylulose-5-phosphate pyruvate-lyase (carboxylating), EC 2.2.1.7
   Pyruvate + H+ + Glyceraldehyde3-phosphate → CO2 + 1-deoxy-D-xylulose5-phosphate  (cytosol)
   Genes: BCAV_RS09865
   KEGG R05636

2. ATP:4-amino-2-methyl-5-phosphomethylpyrimidine phosphotransferase, EC 2.7.4.7
   ATP + H+ + 4-Amino-5-phosphomethyl-2-methylpyrimidine → ADP + 4-Amino-2-methyl-5-diphosphomethylpyrimidine  (cytosol)
   KEGG R04509

3. 2-methyl-4-amino-5-hydroxymethylpyrimidine-diphosphate:4-methyl-5-(2-phosphoethyl)-thiazole 2-methyl-4-aminopyridine-5-methenyltransferase, EC 2.5.1.3
   4-Methyl-5--2-phosphoethyl-thiazole + 4-Amino-2-methyl-5-diphosphomethylpyrimidine → PPi + Thiamine phosphate  (cytosol)
   KEGG R03223

4. ATP:thiamin-phosphate phosphotransferase, EC 2.7.4.16
   ATP + H+ + Thiamine phosphate ⇌ ADP + TPP  (cytosol)
   Genes: BCAV_RS08040
   KEGG R00617

Subsystem: Thiamine metabolism